Reactions with no subsystem in Spiroplasma turonicum
Subsystem of KBase model GCF_001262715.1, a genome-scale metabolic model of Spiroplasma turonicum. It holds 160 reactions and 122 genes.

reaction | equation | compartment | EC | gene rule | PMID
rxn13783_c0: DNA replication | -> DNA replication | cytosol | - | STURON_RS00945 and STURON_RS00055 and STURON_RS01075 and STURON_RS00480 and STURON_RS00040 and STURON_RS00565 and STURON_RS01560 and STURON_RS00010 and STURON_RS04525 and STURON_RS02095 and STURON_RS00120 and STURON_RS00925 and STURON_RS00025 and STURON_RS01490 and STURON_RS00020 and STURON_RS02085 and STURON_RS04530 | -
bio1_biomass: GramNegativeBiomass auto biomass | 35.5403 H2O + 40.1102 ATP + 0.00309647 NAD + 0.00309647 NADP + 0.00309647 CoA + 0.00309647 FAD + 0.00309647 Pyridoxal phosphate + 0.00309647 S-Adenosyl-L-methionine + 0.219088 L-Glutamate + 0.00309647 Heme + 0.00309647 Mn2+ + 0.50987 Glycine + 0.00309647 Zn2+ + 0.427934 L-Alanine + 0.135407 GTP + 0.285438 L-Lysine + 0.200831 L-Aspartate + 0.00309647 GSH + 0.00309647 Sulfate + 0.246697 L-Arginine + 0.0841036 CTP + 0.219088 L-Glutamine + 0.179456 L-Serine + 0.00309647 TPP + 0.00309647 Cu2+ + 0.127801 L-Methionine + 0.0908319 UTP + 0.00309647 Ca2+ + 0.0472019 L-Tryptophan + 0.154519 L-Phenylalanine + 0.120677 L-Tyrosine + 0.0761465 L-Cysteine + 0.00309647 Tetrahydrofolate + 0.00309647 Cl- + 0.375389 L-Leucine + 0.0242938 dATP + 0.00309647 Putrescine + 0.0792636 L-Histidine + 0.184355 L-Proline + 0.200831 L-Asparagine + 0.00309647 Co2+ + 0.352233 L-Valine + 0.211073 L-Threonine + 0.00309647 Calomide + 0.00309647 10-Formyltetrahydrofolate + 0.00309647 K+ + 0.00309647 Riboflavin + 0.00775607 dGTP + 0.00309647 Mg + 0.00309647 Spermidine + 0.241799 L-Isoleucine + 0.00309647 5-Methyltetrahydrofolate + 0.00775607 dCTP + 0.0242938 TTP + 0.00309647 Siroheme + 0.0250106 Bactoprenyl diphosphate + 0.00309647 Fe2+ + 0.00309647 fe3 + 0.00309647 ACP + 0.00309647 2-Demethylmenaquinone 8 + 0.0250106 core oligosaccharide lipid A + 0.00309647 Menaquinone 8 + 0.010648 phosphatidylethanolamine dioctadecanoyl + 0.010648 Phosphatidylglycerol dioctadecanoyl + 0.00309647 Ubiquinone-8 + 0.0250106 Peptidoglycan polymer (n subunits) + 0.010648 Diisoheptadecanoylphosphatidylethanolamine + 0.010648 Dianteisoheptadecanoylphosphatidylethanolamine + 0.010648 Diisoheptadecanoylphosphatidylglycerol + 0.010648 Dianteisoheptadecanoylphosphatidylglycerol + 0.010648 Stearoylcardiolipin (B. subtilis) + 0.010648 Isoheptadecanoylcardiolipin (B. subtilis) + 0.010648 Anteisoheptadecanoylcardiolipin (B. subtilis) + Protein biosynthesis + DNA replication + RNA transcription -> 40 ADP + 39.9969 Phosphate + 0.484618 PPi + 40 H+ + 0.00309647 Dimethylbenzimidazole + 0.00309647 Cobinamide + Biomass + 0.00309647 apo-ACP + 0.0250106 Peptidoglycan polymer (n-1 subunits) | cytosol | - | - | -
rxn10199_c0: Peptidoglycan subunit synthesis | Undecaprenyl-diphospho-N-acetylmuramoyl--N-acetylglucosamine-L-ala-D-glu-meso-2-6-diaminopimeloyl-D-ala-D-ala + Peptidoglycan polymer (n-1 subunits) -> Bactoprenyl diphosphate + Peptidoglycan polymer (n subunits) | cytosol | - | - | -
rxn12637_c0: aminopeptidase | H2O + gly-asp-L <-> Glycine + L-Aspartate | cytosol | 3.4.13.18 | STURON_RS05175 or (STURON_RS04040 and STURON_RS05325) or STURON_RS01465 | -
rxn12846_c0: Gly-Phe aminopeptidase | H2O + Gly-Phe <-> Glycine + L-Phenylalanine | cytosol | 3.4.11.2 | STURON_RS05175 or (STURON_RS04040 and STURON_RS05325) or STURON_RS01465 | -
rxn12641_c0: aminopeptidase | H2O + L-alanylglycine <-> Glycine + L-Alanine | cytosol | 3.4.13.18 | STURON_RS05175 or (STURON_RS04040 and STURON_RS05325) or STURON_RS01465 | -
rxn12847_c0: Gly-Try aminopeptidase | H2O + Gly-Tyr <-> Glycine + L-Tyrosine | cytosol | 3.4.11.2 | STURON_RS05175 or (STURON_RS04040 and STURON_RS05325) or STURON_RS01465 | -
rxn12646_c0: aminopeptidase | H2O + Gly-Gln <-> Glycine + L-Glutamine | cytosol | 3.4.13.18 | STURON_RS05175 or (STURON_RS04040 and STURON_RS05325) or STURON_RS01465 | -
rxn12844_c0: Gly-Cys aminopeptidase | H2O + Gly-Cys <-> Glycine + L-Cysteine | cytosol | 3.4.11.2 | STURON_RS05175 or (STURON_RS04040 and STURON_RS05325) or STURON_RS01465 | -
rxn12634_c0: methionyl aminopeptidase | H2O + gly-glu-L <-> L-Glutamate + Glycine | cytosol | - | STURON_RS05175 or (STURON_RS04040 and STURON_RS05325) or STURON_RS01465 | -
rxn01210_c0: 10-Formyltetrahydrofolate:L-glutamate ligase (ADP-forming) | ATP + L-Glutamate + 10-Formyltetrahydrofolate -> ADP + Phosphate + H+ + 10-Formyl-THF-L-glutamate | cytosol | 6.3.2.12, 6.3.2.17 | STURON_RS00325 | -
rxn12640_c0: methionyl aminopeptidase | H2O + ala-L-glu-L <-> L-Glutamate + L-Alanine | cytosol | - | STURON_RS05175 or (STURON_RS04040 and STURON_RS05325) or STURON_RS01465 | -
rxn12644_c0: methionyl aminopeptidase | H2O + ala-L-Thr-L <-> L-Alanine + L-Threonine | cytosol | - | STURON_RS05175 or (STURON_RS04040 and STURON_RS05325) or STURON_RS01465 | -
rxn12639_c0: aminopeptidase | H2O + Ala-Gln <-> L-Alanine + L-Glutamine | cytosol | 3.4.13.18 | STURON_RS05175 or (STURON_RS04040 and STURON_RS05325) or STURON_RS01465 | -
rxn12633_c0: aminopeptidase | H2O + ala-L-asp-L <-> L-Alanine + L-Aspartate | cytosol | 3.4.13.18 | STURON_RS05175 or (STURON_RS04040 and STURON_RS05325) or STURON_RS01465 | -
rxn12642_c0: aminopeptidase | H2O + Ala-His <-> L-Alanine + L-Histidine | cytosol | 3.4.13.18 | STURON_RS05175 or (STURON_RS04040 and STURON_RS05325) or STURON_RS01465 | -
rxn12636_c0: methionyl aminopeptidase | H2O + H+ + met-L-ala-L <-> L-Alanine + L-Methionine | cytosol | - | STURON_RS05175 or (STURON_RS04040 and STURON_RS05325) or STURON_RS01465 | -
rxn00281_c0: rxn00281 | Acetyl-CoA + L-Alanine -> CoA + 2-Amino-4-oxopentanoate | cytosol | 2.3.1.- | - | -
rxn12635_c0: aminopeptidase | H2O + Gly-Met <-> Glycine + L-Methionine | cytosol | 3.4.13.18 | STURON_RS05175 or (STURON_RS04040 and STURON_RS05325) or STURON_RS01465 | -
rxn12845_c0: Gly-Leu aminopeptidase | H2O + Gly-Leu <-> Glycine + L-Leucine | cytosol | 3.4.11.2 | STURON_RS05175 or (STURON_RS04040 and STURON_RS05325) or STURON_RS01465 | -
rxn12645_c0: methionyl aminopeptidase | H2O + gly-asn-L <-> Glycine + L-Asparagine | cytosol | - | STURON_RS05175 or (STURON_RS04040 and STURON_RS05325) or STURON_RS01465 | -
rxn13143_c0: Threonine dehydrogenase | NADH + Acetate + Glycine + 2 H+ -> H2O + NAD + L-Threonine | cytosol | - | - | -
rxn00339_c0: L-Aspartate:ammonia ligase (ADP-forming) | ATP + NH3 + L-Aspartate -> ADP + Phosphate + H+ + L-Asparagine | cytosol | 6.3.1.4 | - | -
rxn10209_c0: anteisopentadecanoyl-glycerol-3-phosphate O-acyltransferase | Glycerol-3-phosphate + fa4coa -> CoA + 1-anteisopentadecanoyl-sn-glycerol 3-phosphate | cytosol | 2.3.1.15 | STURON_RS01065 and STURON_RS02615 | -
rxn10218_c0: anteisopentadecanoyl-1-acylglycerol-3-phosphate O-acyltransferase | fa4coa + 1-anteisopentadecanoyl-sn-glycerol 3-phosphate -> CoA + H+ + 1,2-dianteisopentadecanoyl-sn-glycerol 3-phosphate | cytosol | 2.3.1.51 | STURON_RS01420 | -
rxn10224_c0: anteisopentadecanoyl-phosphatidate cytidylyltransferase | CTP + 1,2-dianteisopentadecanoyl-sn-glycerol 3-phosphate <-> PPi + H+ + CDP-1,2-dianteisopentadecanoylglycerol | cytosol | 2.7.7.41 | STURON_RS01475 | -
rxn10263_c0: anteisopentadecanoyl-CDPdiacylglycerol:sn-glycerol-3-phosphate 3-phosphatidyltransferase | Glycerol-3-phosphate + CDP-1,2-dianteisopentadecanoylglycerol <-> CMP + Dianteisopentadecanoylphosphatidylglycerophosphate | cytosol | 2.7.8.5 | STURON_RS00885 | -
rxn10257_c0: anteisopentadecanoyl-Diacylglycerol kinase | ATP + 1,2-Dianteisopentadecanoyl-sn-glycerol <-> ADP + 1,2-dianteisopentadecanoyl-sn-glycerol 3-phosphate | cytosol | 2.7.1.107 | STURON_RS01515 | -
rxn10254_c0: anteisoheptadecanoyl-Diacylglycerol kinase | ATP + 1,2-Dianteisoheptadecanoyl-sn-glycerol <-> ADP + 1,2-dianteisoheptadecanoyl-sn-glycerol 3-phosphate | cytosol | 2.7.1.107 | STURON_RS01515 | -
rxn10221_c0: anteisoheptadecanoyl-phosphatidate cytidylyltransferase | CTP + 1,2-dianteisoheptadecanoyl-sn-glycerol 3-phosphate <-> PPi + H+ + CDP-1,2-dianteisoheptadecanoylglycerol | cytosol | 2.7.7.41 | STURON_RS01475 | -
rxn10260_c0: anteisoheptadecanoyl-CDPdiacylglycerol:sn-glycerol-3-phosphate 3-phosphatidyltransferase | Glycerol-3-phosphate + CDP-1,2-dianteisoheptadecanoylglycerol <-> CMP + Dianteisoheptadecanoylphosphatidylglycerophosphate | cytosol | 2.7.8.5 | STURON_RS00885 | -
rxn10266_c0: anteisoheptadecanoyl-Phosphatidylglycerophosphate phosphohydrolase | H2O + Dianteisoheptadecanoylphosphatidylglycerophosphate -> Phosphate + H+ + Dianteisoheptadecanoylphosphatidylglycerol | cytosol | 3.1.3.27 | - | -
rxn10338_c0: anteisoheptadecanoyl-cardiolipin synthase | 2 Dianteisoheptadecanoylphosphatidylglycerol -> Glycerol + Anteisoheptadecanoylcardiolipin (B. subtilis) | cytosol | - | - | -
rxn10227_c0: anteisoheptadecanoyl-CDPdiacylglycerol-serine O-phosphatidyltransferase | L-Serine + CDP-1,2-dianteisoheptadecanoylglycerol -> CMP + 2 H+ + Dianteisoheptadecanoylphosphatidylserine | cytosol | 2.7.8.8 | - | -
rxn10233_c0: anteisoheptadecanoyl-phosphatidylserine decarboxylase | 2 H+ + Dianteisoheptadecanoylphosphatidylserine -> CO2 + Dianteisoheptadecanoylphosphatidylethanolamine | cytosol | 4.1.1.65 | - | -
rxn10060_c0: NAD kinase (dTTP) | NAD + TTP <-> NADP + H+ + dTDP | cytosol | 2.7.1.23 | STURON_RS04640 | -
rxn12638_c0: methionyl aminopeptidase | H2O + gly-pro-L -> Glycine + L-Proline | cytosol | - | STURON_RS05175 or (STURON_RS04040 and STURON_RS05325) or STURON_RS01465 | -
rxn10256_c0: isopentadecanoyl-Diacylglycerol kinase | ATP + 1,2-Diisopentadecanoyl-sn-glycerol <-> ADP + 1,2-diisopentadecanoyl-sn-glycerol 3-phosphate | cytosol | 2.7.1.107 | STURON_RS01515 | -
rxn10223_c0: isopentadecanoyl-phosphatidate cytidylyltransferase | CTP + 1,2-diisopentadecanoyl-sn-glycerol 3-phosphate <-> PPi + H+ + CDP-1,2-diisopentadecanoylglycerol | cytosol | 2.7.7.41 | STURON_RS01475 | -
rxn10262_c0: isopentadecanoyl-CDPdiacylglycerol:sn-glycerol-3-phosphate 3-phosphatidyltransferase | Glycerol-3-phosphate + CDP-1,2-diisopentadecanoylglycerol <-> CMP + Diisopentadecanoylphosphatidylglycerophosphate | cytosol | 2.7.8.5 | STURON_RS00885 | -
rxn10213_c0: stearoyl-1-acylglycerol-3-phosphate O-acyltransferase | H+ + strcoa + 1-octadecanoyl-sn-glycerol 3-phosphate -> CoA + 1,2-dioctadecanoyl-sn-glycerol 3-phosphate | cytosol | 2.3.1.51 | STURON_RS01420 | -
rxn05229_c0: NCAIR synthetase and NCAIR mutase | ATP + H2CO3 + AIR -> ADP + Phosphate + H+ + 5'-Phosphoribosyl-4-carboxy-5-aminoimidazole | cytosol | - | STURON_RS05120 and STURON_RS05115 | -
rxn10208_c0: isopentadecanoyl-glycerol-3-phosphate O-acyltransferase | Glycerol-3-phosphate + fa3coa -> CoA + 1-isopentadecanoyl-sn-glycerol 3-phosphate | cytosol | 2.3.1.15 | STURON_RS01065 and STURON_RS02615 | -
rxn10217_c0: isopentadecanoyl-1-acylglycerol-3-phosphate O-acyltransferase | fa3coa + 1-isopentadecanoyl-sn-glycerol 3-phosphate -> CoA + H+ + 1,2-diisopentadecanoyl-sn-glycerol 3-phosphate | cytosol | 2.3.1.51 | STURON_RS01420 | -
rxn09562_c0: guanylate kinase (GMP:dATP) | H+ + dATP + GMP <-> GDP + dADP | cytosol | - | STURON_RS00995 | -
rxn13784_c0: RNA transcription | -> RNA transcription | cytosol | - | STURON_RS00220 and STURON_RS01895 and STURON_RS01070 and STURON_RS00215 and STURON_RS04210 and STURON_RS01760 and STURON_RS05150 and STURON_RS01565 and STURON_RS05605 | -
rxn12643_c0: aminopeptidase | H2O + Ala-Leu -> L-Alanine + L-Leucine | cytosol | 3.4.13.18 | STURON_RS05175 or (STURON_RS04040 and STURON_RS05325) or STURON_RS01465 | -
rxn13782_c0: Protein biosynthesis | -> Protein biosynthesis | cytosol | - | STURON_RS00890 and STURON_RS05165 and STURON_RS05220 and STURON_RS05410 and STURON_RS00200 and STURON_RS00210 and STURON_RS05230 and STURON_RS05280 and STURON_RS01040 and STURON_RS01280 and STURON_RS02025 and STURON_RS00095 and STURON_RS05240 and STURON_RS05145 and STURON_RS00755 and STURON_RS00760 and STURON_RS05610 and STURON_RS05055 and STURON_RS04590 and STURON_RS05190 and STURON_RS04575 and STURON_RS04710 and STURON_RS04060 and STURON_RS05275 and STURON_RS05350 and STURON_RS04225 and STURON_RS01290 and STURON_RS04655 and STURON_RS05270 and STURON_RS01370 and STURON_RS05155 and STURON_RS05215 and STURON_RS05250 and STURON_RS02190 and STURON_RS05205 and STURON_RS05355 and STURON_RS02510 and STURON_RS05555 and STURON_RS05200 and STURON_RS00845 and STURON_RS05160 and STURON_RS01275 and STURON_RS05210 and STURON_RS00130 and STURON_RS01460 and STURON_RS05235 and STURON_RS05285 and STURON_RS00125 and STURON_RS05265 and STURON_RS05260 and STURON_RS02020 and STURON_RS00440 and STURON_RS05490 and STURON_RS00575 and STURON_RS02480 and STURON_RS04660 and STURON_RS00875 and STURON_RS00160 and STURON_RS05225 and STURON_RS05435 and STURON_RS00205 and STURON_RS04705 and STURON_RS05245 and STURON_RS04645 and STURON_RS05195 and STURON_RS00065 and STURON_RS05255 and STURON_RS05305 and STURON_RS00580 and STURON_RS01855 | -
rxn10258_c0: isohexadecanoyl-Diacylglycerol kinase | ATP + 1,2-Diisohexadecanoyl-sn-glycerol <-> ADP + 1,2-diisohexadecanoyl-sn-glycerol 3-phosphate | cytosol | 2.7.1.107 | STURON_RS01515 | -
rxn10225_c0: isohexadecanoyl-phosphatidate cytidylyltransferase | CTP + 1,2-diisohexadecanoyl-sn-glycerol 3-phosphate <-> PPi + H+ + CDP-1,2-diisohexadecanoylglycerol | cytosol | 2.7.7.41 | STURON_RS01475 | -
rxn10264_c0: isohexadecanoyl-CDPdiacylglycerol:sn-glycerol-3-phosphate 3-phosphatidyltransferase | Glycerol-3-phosphate + CDP-1,2-diisohexadecanoylglycerol <-> CMP + Diisohexadecanoylphosphatidylglycerophosphate | cytosol | 2.7.8.5 | STURON_RS00885 | -
rxn00547_c0: ATP:D-fructose 6-phosphotransferase | ATP + D-Fructose <-> ADP + H+ + D-fructose-6-phosphate | cytosol | 2.7.1.1, 2.7.1.4 | STURON_RS02410 | -
rxn00559_c0: D-mannose-6-phosphate aldose-ketose-isomerase | D-mannose-6-phosphate <-> D-fructose-6-phosphate | cytosol | 5.3.1.8 | STURON_RS00435 | -
rxn00558_c0: D-glucose-6-phosphate aldose-ketose-isomerase | D-glucose-6-phosphate <-> D-fructose-6-phosphate | cytosol | 5.3.1.9 | STURON_RS01230 | -
rxn10253_c0: isoheptadecanoyl-Diacylglycerol kinase | ATP + 1,2-Diisoheptadecanoyl-sn-glycerol <-> ADP + 1,2-diisoheptadecanoyl-sn-glycerol 3-phosphate | cytosol | 2.7.1.107 | STURON_RS01515 | -
rxn10220_c0: isoheptadecanoyl-phosphatidate cytidylyltransferase | CTP + 1,2-diisoheptadecanoyl-sn-glycerol 3-phosphate <-> PPi + H+ + CDP-1,2-diisoheptadecanoylglycerol | cytosol | 2.7.7.41 | STURON_RS01475 | -
rxn10259_c0: isoheptadecanoyl-CDPdiacylglycerol:sn-glycerol-3-phosphate 3-phosphatidyltransferase | Glycerol-3-phosphate + CDP-1,2-diisoheptadecanoylglycerol <-> CMP + Diisoheptadecanoylphosphatidylglycerophosphate | cytosol | 2.7.8.5 | STURON_RS00885 | -
rxn10265_c0: isoheptadecanoyl-Phosphatidylglycerophosphate phosphohydrolase | H2O + Diisoheptadecanoylphosphatidylglycerophosphate -> Phosphate + H+ + Diisoheptadecanoylphosphatidylglycerol | cytosol | 3.1.3.27 | - | -
rxn10337_c0: isoheptadecanoyl-cardiolipin synthase | 2 Diisoheptadecanoylphosphatidylglycerol -> Glycerol + Isoheptadecanoylcardiolipin (B. subtilis) | cytosol | - | - | -
rxn10226_c0: isoheptadecanoyl-CDPdiacylglycerol-serine O-phosphatidyltransferase | L-Serine + CDP-1,2-diisoheptadecanoylglycerol -> CMP + 2 H+ + Diisoheptadecanoylphosphatidylserine | cytosol | 2.7.8.8 | - | -
rxn10232_c0: isoheptadecanoyl-phosphatidylserine decarboxylase | 2 H+ + Diisoheptadecanoylphosphatidylserine -> CO2 + Diisoheptadecanoylphosphatidylethanolamine | cytosol | 4.1.1.65 | - | -
rxn10207_c0: isotetradecanoyl-glycerol-3-phosphate O-acyltransferase | Glycerol-3-phosphate + fa1coa -> CoA + 1-isotetradecanoyl-sn-glycerol 3-phosphate | cytosol | 2.3.1.15 | STURON_RS01065 and STURON_RS02615 | -
rxn10216_c0: isotetradecanoyl-1-acylglycerol-3-phosphate O-acyltransferase | fa1coa + 1-isotetradecanoyl-sn-glycerol 3-phosphate -> CoA + H+ + 1,2-diisotetradecanoyl-sn-glycerol 3-phosphate | cytosol | 2.3.1.51 | STURON_RS01420 | -
rxn10222_c0: isotetradecanoyl-phosphatidate cytidylyltransferase | CTP + 1,2-diisotetradecanoyl-sn-glycerol 3-phosphate <-> PPi + H+ + CDP-1,2-diisotetradecanoylglycerol | cytosol | 2.7.7.41 | STURON_RS01475 | -
rxn10261_c0: isotetradecanoyl-CDPdiacylglycerol:sn-glycerol-3-phosphate 3-phosphatidyltransferase | Glycerol-3-phosphate + CDP-1,2-diisotetradecanoylglycerol <-> CMP + Diisotetradecanoylphosphatidylglycerophosphate | cytosol | 2.7.8.5 | STURON_RS00885 | -
rxn10255_c0: isotetradecanoyl-Diacylglycerol kinase | ATP + 1,2-Diisotetradecanoyl-sn-glycerol <-> ADP + 1,2-diisotetradecanoyl-sn-glycerol 3-phosphate | cytosol | 2.7.1.107 | STURON_RS01515 | -
rxn10203_c0: myristoyl-glycerol-3-phosphate O-acyltransferase | Glycerol-3-phosphate + Myristoyl-CoA -> CoA + 1-tetradecanoyl-sn-glycerol 3-phosphate | cytosol | 2.3.1.15 | STURON_RS01065 and STURON_RS02615 | -
rxn10212_c0: myristoyl-1-acylglycerol-3-phosphate O-acyltransferase | H+ + Myristoyl-CoA + 1-tetradecanoyl-sn-glycerol 3-phosphate -> CoA + 1,2-ditetradecanoyl-sn-glycerol 3-phosphate | cytosol | 2.3.1.51 | STURON_RS01420 | -
rxn04132_c0: rxn04132 | H2O + 5-Hydroxyisourate -> CO2 + H+ + (R)-Allantoin | cytosol | - | - | -
rxn10210_c0: isohexadecanoyl-glycerol-3-phosphate O-acyltransferase | Glycerol-3-phosphate + fa6coa -> CoA + 1-isohexadecanoyl-sn-glycerol 3-phosphate | cytosol | 2.3.1.15 | STURON_RS01065 and STURON_RS02615 | -
rxn10219_c0: isohexadecanoyl-1-acylglycerol-3-phosphate O-acyltransferase | fa6coa + 1-isohexadecanoyl-sn-glycerol 3-phosphate -> CoA + H+ + 1,2-diisohexadecanoyl-sn-glycerol 3-phosphate | cytosol | 2.3.1.51 | STURON_RS01420 | -
rxn09978_c0: beta-glucosidase (methyl-alpha-D-glucoside) | H2O + alpha-Methyl-D-glucoside <-> D-Glucose + Methanol | cytosol | 3.2.1.21 | STURON_RS03575 and STURON_RS03590 and STURON_RS03115 | -
rxn09979_c0: beta-glucosidase | H2O + beta-Methylglucoside <-> D-Glucose + Methanol | cytosol | 3.2.1.21 | STURON_RS03590 and STURON_RS03575 and STURON_RS03115 | -
rxn10202_c0: glycerol-3-phosphate: acyl-coa acyltransferase (16:0) | H+ + Glycerol-3-phosphate + Palmitoyl-CoA -> CoA + 1-hexadecanoyl-sn-glycerol 3-phosphate | cytosol | 2.3.1.15 | STURON_RS01065 and STURON_RS02615 | -
rxn10211_c0: palmitoyl-1-acylglycerol-3-phosphate O-acyltransferase | Palmitoyl-CoA + 1-hexadecanoyl-sn-glycerol 3-phosphate -> CoA + 1,2-dihexadecanoyl-sn-glycerol 3-phosphate | cytosol | 2.3.1.51 | STURON_RS01420 | -
rxn01241_c0: Dihydrolipoamide:NAD+ oxidoreductase | NAD + Dihydrolipoamide <-> NADH + H+ + Lipoamide | cytosol | 1.8.1.4 | STURON_RS02460 | -
rxn00608_c0: 6-phospho-beta-D-glucosyl-(1->4)-D-glucose 6-phosphoglucohydrolase | H2O + cellobiose 6-phoshate -> D-Glucose + D-glucose-6-phosphate | cytosol | 3.2.1.86 | STURON_RS03345 and STURON_RS03240 and STURON_RS03115 | -
rxn04133_c0: rxn04133 | H2O + 5-Hydroxyisourate -> CO2 + H+ + Allantoin | cytosol | - | - | -
rxn09997_c0: 4-amino-5-hydroxymethyl-2-methylpyrimidine synthetase | H2O + AIR -> 0.5 O2 + Phosphate + H+ + Glycolaldehyde + Toxopyrimidine | cytosol | - | - | -
rxn00050_c0: rxn00050 | 2 Hydantoin-propionate -> O2 + 2 H+ + 2 4-Imidazolone-5-propanoate | cytosol | 1.14.13.- | - | -
rxn00399_c0: L-Arginine,NADPH:oxygen oxidoreductase (nitric-oxide-forming) | 2 H2O + NADP + H+ + 2 Citrulline + 2 NO -> NADPH + 3 O2 + 2 L-Arginine | cytosol | 1.14.13.39 | - | -
rxn04675_c0: menaquinone biosynthesis protein-related | 2-Oxoglutarate + H+ + Isochorismate -> CO2 + Pyruvate + SHCHC | cytosol | 2.5.1.64, 4.1.1.71, 4.1.3.- | - | -
rxn01151_c0: 3-deoxy-D-manno-octulosonate D-arabinose-lyase (pyruvate-forming) | Pyruvate + D-Arabinose -> KDO | cytosol | 4.1.2.23 | - | -
rxn02185_c0: 2-Acetolactate pyruvate-lyase (carboxylating) | Pyruvate + 2-Hydroxyethyl-ThPP -> TPP + ALCTT | cytosol | 2.2.1.6 | - | -
rxn02268_c0: (S)-2-methylbutanoyl-CoA:oxygen 2,3-oxidoreductase | 2 H2O + 2 Tiglyl-CoA -> O2 + 2 2-Methylbutyryl-CoA | cytosol | 1.3.99.2 | - | -
rxn05358_c0: 2-methylbutanoyl-CoA:[acyl-carrier-protein] transferase | 2-Methylbutyryl-CoA + ACP -> CoA + H+ + 2-methylbutyryl-ACP | cytosol | 2.3.1.0 | - | -
rxn05359_c0: 4-methyl-3-oxo-hexanoyl-ACP:malonyl-[acyl-carrier-protein] C-acyltransferase (decarboxylating) | Malonyl-acyl-carrierprotein- + 2-methylbutyryl-ACP -> CO2 + ACP + 4-methyl-3-oxo-hexanoyl-ACP | cytosol | 2.3.1.0 | - | -
rxn05383_c0: 3-methylbutanoyl-CoA:[acyl-carrier-protein] transferase | Isovaleryl-CoA + ACP -> CoA + H+ + isovaleryl-ACP | cytosol | 2.3.1.0 | - | -
rxn05384_c0: 3-methylbutanoyl-ACP:malonyl-[acyl-carrier-protein] C-acyltransferase (decarboxylating) | Malonyl-acyl-carrierprotein- + isovaleryl-ACP -> CO2 + ACP + 5-methyl-3-oxo-hexanoyl-ACP | cytosol | 2.3.1.0 | - | -
rxn05457_c0: [Acyl-carrier-protein] acetyltransferase | Myristoyl-CoA + ACP -> CoA + Myristoyl-ACP | cytosol | - | - | -
rxn05385_c0: 5-methyl-3-oxo-hexanoyl-ACP:NADP+ oxidoreductase | NADPH + H+ + 5-methyl-3-oxo-hexanoyl-ACP -> NADP + 5-methyl-3-hydroxy-hexanoyl-ACP | cytosol | 1.1.1.0 | - | -
rxn05386_c0: 5-methyl-3-hydroxy-hexanoyl-ACP hydro-lyase | 5-methyl-3-hydroxy-hexanoyl-ACP -> H2O + 5-methyl-trans-hex-2-enoyl-ACP | cytosol | 4.2.1.0 | - | -
rxn05439_c0: 5-methyl-trans-hex-2-enoyl-ACP:NAD+ oxidoreductase (A-specific) | NADH + H+ + 5-methyl-trans-hex-2-enoyl-ACP -> NAD + 5-methyl-hexanoyl-ACP | cytosol | 1.3.1.0 | - | -
rxn05388_c0: 5-methyl-hexanoyl-ACP:malonyl-[acyl-carrier-protein] C-acyltransferase (decarboxylating) | Malonyl-acyl-carrierprotein- + 5-methyl-hexanoyl-ACP -> CO2 + ACP + 7-methyl-3-oxo-octanoyl-ACP | cytosol | 2.3.1.0 | - | -
rxn05389_c0: 7-methyl-3-oxo-octanoyl-ACP:NADP+ oxidoreductase | NADPH + H+ + 7-methyl-3-oxo-octanoyl-ACP -> NADP + 7-methyl-3-hydroxy-octanoyl-ACP | cytosol | 1.1.1.0 | - | -
rxn05390_c0: 7-methyl-3-hydroxy-octanoyl-ACP hydro-lyase | 7-methyl-3-hydroxy-octanoyl-ACP -> H2O + 7-methyl-trans-oct-2-enoyl-ACP | cytosol | 4.2.1.0 | - | -
rxn05440_c0: 7-methyl-trans-oct-2-enoyl-ACP:NAD+ oxidoreductase (A-specific) | NADH + H+ + 7-methyl-trans-oct-2-enoyl-ACP -> NAD + 7-methyl-octanoyl-ACP | cytosol | 1.3.1.0 | - | -
rxn05392_c0: 7-methyl-octanoyl-ACP:malonyl-[acyl-carrier-protein] C-acyltransferase (decarboxylating) | Malonyl-acyl-carrierprotein- + 7-methyl-octanoyl-ACP -> CO2 + ACP + 9-methyl-3-oxo-decanoyl-ACP | cytosol | 2.3.1.0 | - | -
rxn05393_c0: 9-methyl-3-oxo-decanoyl-ACP:NADP+ oxidoreductase | NADPH + H+ + 9-methyl-3-oxo-decanoyl-ACP -> NADP + 9-methyl-3-hydroxy-decanoyl-ACP | cytosol | 1.1.1.0 | - | -
rxn05394_c0: 9-methyl-3-hydroxy-decanoyl-ACP hydro-lyase | 9-methyl-3-hydroxy-decanoyl-ACP -> H2O + 9-methyl-trans-dec-2-enoyl-ACP | cytosol | 4.2.1.0 | - | -
rxn05441_c0: 9-methyl-trans-dec-2-enoyl-ACP:NAD+ oxidoreductase (A-specific) | NADH + H+ + 9-methyl-trans-dec-2-enoyl-ACP -> NAD + 9-methyl-decanoyl-ACP | cytosol | 1.3.1.0 | - | -
rxn05396_c0: 9-methyl-decanoyl-ACP:malonyl-[acyl-carrier-protein] C-acyltransferase (decarboxylating) | Malonyl-acyl-carrierprotein- + 9-methyl-decanoyl-ACP -> CO2 + ACP + 11-methyl-3-oxo-dodecanoyl-ACP | cytosol | 2.3.1.0 | - | -
rxn05397_c0: 11-methyl-3-oxo-dodecanoyl-ACP:NADP+ oxidoreductase | NADPH + H+ + 11-methyl-3-oxo-dodecanoyl-ACP -> NADP + 11-methyl-3-hydroxy-dodecanoyl-ACP | cytosol | 1.1.1.0 | - | -
rxn05398_c0: 11-methyl-3-hydroxy-dodecanoyl-ACP hydro-lyase | 11-methyl-3-hydroxy-dodecanoyl-ACP -> H2O + 11-methyl-trans-dodec-2-enoyl-ACP | cytosol | 4.2.1.0 | - | -
rxn05442_c0: 11-methyl-trans-dodec-2-enoyl-ACP:NAD+ oxidoreductase (A-specific) | NADH + H+ + 11-methyl-trans-dodec-2-enoyl-ACP -> NAD + 11-methyl-dodecanoyl-ACP | cytosol | 1.3.1.0 | - | -
rxn05400_c0: 11-methyl-dodecanoyl-ACP:malonyl-[acyl-carrier-protein] C-acyltransferase (decarboxylating) | Malonyl-acyl-carrierprotein- + 11-methyl-dodecanoyl-ACP -> CO2 + ACP + 13-methyl-3-oxo-tetra-decanoyl-ACP | cytosol | 2.3.1.0 | - | -
rxn05401_c0: 13-methyl-3-oxo-tetra-decanoyl-ACP:NADP+ oxidoreductase | NADPH + H+ + 13-methyl-3-oxo-tetra-decanoyl-ACP -> NADP + 13-methyl-3-hydroxy-tetra-decanoyl-ACP | cytosol | 1.1.1.0 | - | -
rxn05402_c0: 13-methyl-3-hydroxy-tetra-decanoyl-ACP hydro-lyase | 13-methyl-3-hydroxy-tetra-decanoyl-ACP -> H2O + 13-methyl-trans-tetra-dec-2-enoyl-ACP | cytosol | 4.2.1.0 | - | -
rxn05443_c0: 13-methyl-trans-tetra-dec-2-enoyl-ACP:NAD+ oxidoreductase (A-specific) | NADH + H+ + 13-methyl-trans-tetra-dec-2-enoyl-ACP -> NAD + 13-methyl-tetra-decanoyl-ACP | cytosol | 1.3.1.0 | - | -
rxn05404_c0: 13-methyl-tetra-decanoyl-ACP:malonyl-[acyl-carrier-protein] C-acyltransferase (decarboxylating) | Malonyl-acyl-carrierprotein- + 13-methyl-tetra-decanoyl-ACP -> CO2 + ACP + 15-methyl-3-oxo-hexa-decanoyl-ACP | cytosol | 2.3.1.0 | - | -
rxn05405_c0: 15-methyl-3-oxo-hexa-decanoyl-ACP:NADP+ oxidoreductase | NADPH + H+ + 15-methyl-3-oxo-hexa-decanoyl-ACP -> NADP + 15-methyl-3-hydroxy-hexa-decanoyl-ACP | cytosol | 1.1.1.0 | - | -
rxn05406_c0: 15-methyl-3-hydroxy-hexa-decanoyl-ACP hydro-lyase | 15-methyl-3-hydroxy-hexa-decanoyl-ACP -> H2O + 15-methyl-trans-hexa-dec-2-enoyl-ACP | cytosol | 4.2.1.0 | - | -
rxn05444_c0: 15-methyl-trans-hexa-dec-2-enoyl-ACP:NAD+ oxidoreductase (A-specific) | NADH + H+ + 15-methyl-trans-hexa-dec-2-enoyl-ACP -> NAD + 15-methyl-hexa-decanoyl-ACP | cytosol | 1.3.1.0 | - | -
rxn05454_c0: 15-methyl-hexa-decanoyl-ACP:[acyl-carrier-protein] transferase | CoA + 2 H+ + 15-methyl-hexa-decanoyl-ACP -> fa11coa + ACP | cytosol | 2.3.1.0 | - | -
rxn10205_c0: isoheptadecanoyl-glycerol-3-phosphate O-acyltransferase | Glycerol-3-phosphate + fa11coa -> CoA + 1-isoheptadecanoyl-sn-glycerol 3-phosphate | cytosol | 2.3.1.15 | STURON_RS01065 and STURON_RS02615 | -
rxn10214_c0: isoheptadecanoyl-1-acylglycerol-3-phosphate O-acyltransferase | fa11coa + 1-isoheptadecanoyl-sn-glycerol 3-phosphate -> CoA + H+ + 1,2-diisoheptadecanoyl-sn-glycerol 3-phosphate | cytosol | 2.3.1.51 | STURON_RS01420 | -
rxn05360_c0: 4-methyl-3-oxo-hexanoyl-ACP:NADP+ oxidoreductase | NADPH + H+ + 4-methyl-3-oxo-hexanoyl-ACP -> NADP + 4-methyl-3-hydroxy-hexanoyl-ACP | cytosol | 1.1.1.0 | - | -
rxn05361_c0: 4-methyl-3-hydroxy-hexanoyl-ACP hydro-lyase | 4-methyl-3-hydroxy-hexanoyl-ACP -> H2O + 4-methyl-trans-hex-2-enoyl-ACP | cytosol | 4.2.1.0 | - | -
rxn05433_c0: 4-methyl-trans-hex-2-enoyl-ACP:NAD+ oxidoreductase (A-specific) | NADH + H+ + 4-methyl-trans-hex-2-enoyl-ACP -> NAD + 4-methyl-hexanoyl-ACP | cytosol | 1.3.1.0 | - | -
rxn05363_c0: 4-methyl-hexanoyl-ACP:malonyl-[acyl-carrier-protein] C-acyltransferase (decarboxylating) | Malonyl-acyl-carrierprotein- + 4-methyl-hexanoyl-ACP -> CO2 + ACP + 6-methyl-3-oxo-octanoyl-ACP | cytosol | 2.3.1.0 | - | -
rxn05364_c0: 6-methyl-3-oxo-octanoyl-ACP:NADP+ oxidoreductase | NADPH + H+ + 6-methyl-3-oxo-octanoyl-ACP -> NADP + 6-methyl-3-hydroxy-octanoyl-ACP | cytosol | 1.1.1.0 | - | -
rxn05365_c0: 6-methyl-3-hydroxy-octanoyl-ACP hydro-lyase | 6-methyl-3-hydroxy-octanoyl-ACP -> H2O + 6-methyl-trans-oct-2-enoyl-ACP | cytosol | 4.2.1.0 | - | -
rxn05434_c0: 6-methyl-trans-oct-2-enoyl-ACP:NAD+ oxidoreductase (A-specific) | NADH + H+ + 6-methyl-trans-oct-2-enoyl-ACP -> NAD + 6-methyl-octanoyl-ACP | cytosol | 1.3.1.0 | - | -
rxn05367_c0: 6-methyl-octanoyl-ACP:malonyl-[acyl-carrier-protein] C-acyltransferase (decarboxylating) | Malonyl-acyl-carrierprotein- + 6-methyl-octanoyl-ACP -> CO2 + ACP + 8-methyl-3-oxo-decanoyl-ACP | cytosol | 2.3.1.0 | - | -
rxn05368_c0: 8-methyl-3-oxo-decanoyl-ACP:NADP+ oxidoreductase | NADPH + H+ + 8-methyl-3-oxo-decanoyl-ACP -> NADP + 8-methyl-3-hydroxy-decanoyl-ACP | cytosol | 1.1.1.0 | - | -
rxn05369_c0: 8-methyl-3-hydroxy-decanoyl-ACP hydro-lyase | 8-methyl-3-hydroxy-decanoyl-ACP -> H2O + 8-methyl-trans-dec-2-enoyl-ACP | cytosol | 4.2.1.0 | - | -
rxn05435_c0: 8-methyl-trans-dec-2-enoyl-ACP:NAD+ oxidoreductase (A-specific) | NADH + H+ + 8-methyl-trans-dec-2-enoyl-ACP -> NAD + 8-methyl-decanoyl-ACP | cytosol | 1.3.1.0 | - | -
rxn05371_c0: 8-methyl-decanoyl-ACP:malonyl-[acyl-carrier-protein] C-acyltransferase (decarboxylating) | Malonyl-acyl-carrierprotein- + 8-methyl-decanoyl-ACP -> CO2 + ACP + 10-methyl-3-oxo-dodecanoyl-ACP | cytosol | 2.3.1.0 | - | -
rxn05372_c0: 10-methyl-3-oxo-dodecanoyl-ACP:NADP+ oxidoreductase | NADPH + H+ + 10-methyl-3-oxo-dodecanoyl-ACP -> NADP + 10-methyl-3-hydroxy-dodecanoyl-ACP | cytosol | 1.1.1.0 | - | -
rxn05373_c0: 10-methyl-3-hydroxy-dodecanoyl-ACP hydro-lyase | 10-methyl-3-hydroxy-dodecanoyl-ACP -> H2O + 10-methyl-trans-dodec-2-enoyl-ACP | cytosol | 4.2.1.0 | - | -
rxn05436_c0: 10-methyl-trans-dodec-2-enoyl-ACP:NAD+ oxidoreductase (A-specific) | NADH + H+ + 10-methyl-trans-dodec-2-enoyl-ACP -> NAD + 10-methyl-dodecanoyl-ACP | cytosol | 1.3.1.0 | - | -
rxn05375_c0: 10-methyl-dodecanoyl-ACP:malonyl-[acyl-carrier-protein] C-acyltransferase (decarboxylating) | Malonyl-acyl-carrierprotein- + 10-methyl-dodecanoyl-ACP -> CO2 + ACP + 12-methyl-3-oxo-tetra-decanoyl-ACP | cytosol | 2.3.1.0 | - | -
rxn05376_c0: 12-methyl-3-oxo-tetra-decanoyl-ACP:NADP+ oxidoreductase | NADPH + H+ + 12-methyl-3-oxo-tetra-decanoyl-ACP -> NADP + 12-methyl-3-hydroxy-tetra-decanoyl-ACP | cytosol | 1.1.1.0 | - | -
rxn05377_c0: 12-methyl-3-hydroxy-tetra-decanoyl-ACP hydro-lyase | 12-methyl-3-hydroxy-tetra-decanoyl-ACP -> H2O + 12-methyl-trans-tetra-dec-2-enoyl-ACP | cytosol | 4.2.1.0 | - | -
rxn05437_c0: 12-methyl-trans-tetra-dec-2-enoyl-ACP:NAD+ oxidoreductase (A-specific) | NADH + H+ + 12-methyl-trans-tetra-dec-2-enoyl-ACP -> NAD + 12-methyl-tetra-decanoyl-ACP | cytosol | 1.3.1.0 | - | -
rxn05379_c0: 12-methyl-tetra-decanoyl-ACP:malonyl-[acyl-carrier-protein] C-acyltransferase (decarboxylating) | Malonyl-acyl-carrierprotein- + 12-methyl-tetra-decanoyl-ACP -> CO2 + ACP + 14-methyl-3-oxo-hexa-decanoyl-ACP | cytosol | 2.3.1.0 | - | -
rxn05380_c0: 14-methyl-3-oxo-hexa-decanoyl-ACP:NADP+ oxidoreductase | NADPH + H+ + 14-methyl-3-oxo-hexa-decanoyl-ACP -> NADP + 14-methyl-3-hydroxy-hexa-decanoyl-ACP | cytosol | 1.1.1.0 | - | -
rxn05381_c0: 14-methyl-3-hydroxy-hexa-decanoyl-ACP hydro-lyase | 14-methyl-3-hydroxy-hexa-decanoyl-ACP -> H2O + 14-methyl-trans-hexa-dec-2-enoyl-ACP | cytosol | 4.2.1.0 | - | -
rxn05438_c0: 14-methyl-trans-hexa-dec-2-enoyl-ACP:NAD+ oxidoreductase (A-specific) | NADH + H+ + 14-methyl-trans-hexa-dec-2-enoyl-ACP -> NAD + 14-methyl-hexa-decanoyl-ACP | cytosol | 1.3.1.0 | - | -
rxn05452_c0: 14-methyl-hexa-decanoyl-ACP:[acyl-carrier-protein] transferase | CoA + 2 H+ + 14-methyl-hexa-decanoyl-ACP -> fa12coa + ACP | cytosol | 2.3.1.0 | - | -
rxn10215_c0: anteisoheptadecanoyl-1-acylglycerol-3-phosphate O-acyltransferase | fa12coa + 1-anteisoheptadecanoyl-sn-glycerol 3-phosphate -> CoA + H+ + 1,2-dianteisoheptadecanoyl-sn-glycerol 3-phosphate | cytosol | 2.3.1.51 | STURON_RS01420 | -
rxn10206_c0: anteisoheptadecanoyl-glycerol-3-phosphate O-acyltransferase | Glycerol-3-phosphate + fa12coa -> CoA + 1-anteisoheptadecanoyl-sn-glycerol 3-phosphate | cytosol | 2.3.1.15 | STURON_RS01065 and STURON_RS02615 | -
rxn10336_c0: stearoyl-cardiolipin synthase | 2 Phosphatidylglycerol dioctadecanoyl -> Glycerol + Stearoylcardiolipin (B. subtilis) | cytosol | - | - | -
rxn00731_c0: 2-Aminobenzoate carboxy-lyase | H+ + Anthranilate -> CO2 + Aniline | cytosol | 4.1.1.24 | - | -
rxn01356_c0: 4-Aminobenzoate carboxy-lyase | CO2 + Aniline -> H+ + ABEE | cytosol | 4.1.1.24 | - | -
rxn13846_c0: (3R)-3-Hydroxypalmitoyl-[acyl-carrier-protein] hydro-lyase | H2O + Tetradecenoyl-ACP -> HMA | cytosol | - | - | -
rxn12008_c0: rxn12008 | Isopentenyldiphosphate + all-trans-Heptaprenyl diphosphate -> PPi + H+ + Farnesylfarnesylgeraniol | cytosol | 2.5.1.- | - | -
rxn12224_c0: 2-octaprenyl-6-methoxyphenol hydroxylase | O2 + 2-Octaprenyl-6-methoxyphenol -> H2O + 2-Octaprenyl-6-methoxy-1,4-benzoquinone | cytosol | - | - | -
rxn11937_c0: Nitrogen:(NAD) oxidoreductase (N2O-forming) | H2O + NAD + N2 -> NADH + H+ + Nitrous oxide | cytosol | 1.7.99.6 | - | -
rxn03194_c0: (S)-2-Aceto-2-hydroxybutanoate pyruvate-lyase (carboxylating) | 2-Oxobutyrate + 2-Hydroxyethyl-ThPP -> TPP + 2-Aceto-2-hydroxybutanoate | cytosol | 2.2.1.6 | - | -
rxn12225_c0: 2-octaprenylphenol hydroxylase | O2 + 2 2-Octaprenylphenol -> 2 2-Octaprenyl-6-hydroxyphenol | cytosol | - | - | -
rxn12239_c0: 4-hydroxy-benzyl-alcohol dehydrogenase | NAD + 4-Hydroxy-benzylalcohol -> NADH + H+ + p-Hydroxybenzaldehyde | cytosol | - | - | -
rxn12676_c0: Enoyl-CoA hydratase/aldolase | Acetyl-CoA + p-Hydroxybenzaldehyde -> H2O + 4-Coumaroyl-CoA | cytosol | - | - | -
rxn00973_c0: citrate hydroxymutase | Citrate -> Isocitrate | cytosol | 4.2.1.3 | - | -
rxn01148_c0: ATP:D-arabinose 5-phosphotransferase | ADP + H+ + D-Arabinose5-phosphate -> ATP + D-Arabinose | cytosol | 2.7.1.54 | - | -
rxn12060_c0: rxn12060 | 2 S-Adenosyl-homocysteine + 2 H+ + Theophylline -> 2 S-Adenosyl-L-methionine + XAN | cytosol | - | - | -
rxn13085_c0: Spermidine synthase | S-Adenosyl-L-methionine + Putrescine -> CO2 + 5-Methylthioadenosine + Spermidine | cytosol | - | - | -
rxn07438_c0: peptide-methionine:thioredoxin-disulfide S-oxidoreductase | H2O + trdox + Peptide-L-methionine <-> trdrd + Peptide-L-methionine (R)-S-oxide | cytosol | 1.8.4.12 | STURON_RS04170 | -
rxn09296_c0: hydrogen peroxide reductase (thioredoxin) | H2O2 + trdrd -> 2 H2O + trdox | cytosol | 1.11.1.- | STURON_RS00650 | -
rxn11676_c0: acetyl-phosphate ammonia:thioredoxin disulfide oxidoreductase(glycine-forming) | H2O + NH3 + Acetylphosphate + trdox -> Phosphate + Glycine + H+ + trdrd | cytosol | 1.21.4.2 | - | -

Genes: STURON_RS00945, STURON_RS00055, STURON_RS01075, STURON_RS00480, STURON_RS00040, STURON_RS00565, STURON_RS01560, STURON_RS00010, STURON_RS04525, STURON_RS02095, STURON_RS00120, STURON_RS00925, STURON_RS00025, STURON_RS01490, STURON_RS00020, STURON_RS02085, STURON_RS04530, STURON_RS05175, STURON_RS04040, STURON_RS05325, STURON_RS01465, STURON_RS00325, STURON_RS00885, STURON_RS01065, STURON_RS02615, STURON_RS01475, STURON_RS01515, STURON_RS01420, STURON_RS04640, STURON_RS05120, STURON_RS05115, STURON_RS00995, STURON_RS00220, STURON_RS01895, STURON_RS01070, STURON_RS00215, STURON_RS04210, STURON_RS01760, STURON_RS05150, STURON_RS01565, STURON_RS05605, STURON_RS00890, STURON_RS05165, STURON_RS05220, STURON_RS05410, STURON_RS00200, STURON_RS00210, STURON_RS05230, STURON_RS05280, STURON_RS01040, STURON_RS01280, STURON_RS02025, STURON_RS00095, STURON_RS05240, STURON_RS05145, STURON_RS00755, STURON_RS00760, STURON_RS05610, STURON_RS05055, STURON_RS04590, STURON_RS05190, STURON_RS04575, STURON_RS04710, STURON_RS04060, STURON_RS05275, STURON_RS05350, STURON_RS04225, STURON_RS01290, STURON_RS04655, STURON_RS05270, STURON_RS01370, STURON_RS05155, STURON_RS05215, STURON_RS05250, STURON_RS02190, STURON_RS05205, STURON_RS05355, STURON_RS02510, STURON_RS05555, STURON_RS05200, STURON_RS00845, STURON_RS05160, STURON_RS01275, STURON_RS05210, STURON_RS00130, STURON_RS01460, STURON_RS05235, STURON_RS05285, STURON_RS00125, STURON_RS05265, STURON_RS05260, STURON_RS02020, STURON_RS00440, STURON_RS05490, STURON_RS00575, STURON_RS02480, STURON_RS04660, STURON_RS00875, STURON_RS00160, STURON_RS05225, STURON_RS05435, STURON_RS00205, STURON_RS04705, STURON_RS05245, STURON_RS04645, STURON_RS05195, STURON_RS00065, STURON_RS05255, STURON_RS05305, STURON_RS00580, STURON_RS01855, STURON_RS02410, STURON_RS00435, STURON_RS03575, STURON_RS03590, STURON_RS03115, STURON_RS04170, STURON_RS01230, STURON_RS02460, STURON_RS03345, STURON_RS03240, STURON_RS00650